EMBL GEMs Ruminococcus champanellensis 18P13 JCM 17042 type strain 18P13: Pyrimidine catabolism
Organism: Ruminococcus champanellensis 18P13 JCM 17042 type strain 18P13
3 reactions and 2 genes.
The model file names no subsystems; reactions are grouped by the subsystem or pathway that their identifiers have in BiGG, VMH, KEGG or MetaCyc, so a group may be only a fragment of its pathway.

- 5,6-dihydrouracil + H2O -> H+ + N-Carbamoyl-beta-alanine in the cytosol. Dihydropyrimidinase (5,6-dihydrouracil) (EC 3.5.2.2), no gene assigned.
- 2 H+ + H2O + N-Carbamoyl-beta-alanine -> Beta-Alanine + CO2 + Ammonium in the cytosol. B-ureidopropionase (EC 3.5.1.6), encoded by RUM_RS00235.
- 5,6-dihydrouracil + NADP+ <-> H+ + NADPH + Uracil in the cytosol. Dihydrouracil dehydrogenase (NADP) (EC 1.3.1.2), encoded by preA.

Genes: preA, RUM_RS00235